One subsystem of Shewanella_sp._MR-4_SEED_model (yw595/SEED), a genome-scale metabolic model of Shewanella sp.: 4 reactions and 3 genes.

reaction | equation | compartment | EC | gene rule | PMID
sedoheptulose 7-phosphate isomerase | Sedoheptulose7-phosphate <-> D-Glycero-D-manno-heptose7-phosphate | cytosol | 5.-.-.- | peg.3493 | -
D-glycero-D-manno-heptose 7-phosphate kinase | ATP + D-Glycero-D-manno-heptose7-phosphate <-> ADP + D-Glycero-D-manno-heptose1-7-bisphosphate | cytosol | 2.7.-.- | peg.2926 | -
D-glycero-D-manno-heptose 1,7-bisphosphate phosphatase | H2O + D-Glycero-D-manno-heptose1-7-bisphosphate -> Phosphate + H+ + D-Glycero-D-manno-heptose1-phosphate | cytosol | 3.1.-.- | peg.1451 | -
D-glycero-D-manno-hepose 1-phosphate adenyltransferase | ATP + D-Glycero-D-manno-heptose1-phosphate <-> PPi + ADP-D-glycero-D-manno-heptose | cytosol | 2.7.-.- | peg.2926 | -

Genes: peg.2926, peg.1451, peg.3493

Subsystem: LOS core oligosaccharide biosynthesis